AGORA2 Staphylococcus aureus M1216: Glycerophospholipid metabolism (part 2 of 2)
Organism: Staphylococcus aureus M1216
161 reactions and 23 genes.

83. isopentadecanoyl-glycerol-3-phosphate O-acyltransferase, EC 2.3.1.15
   Glycerol 3-phosphate + proton + fa3coa,Iso-C15:0 CoA Isopentadecanoyl-CoA => 1-isopentadecanoyl-sn-glycerol 3-phosphate (13-methyl-tetradecanoyl, iso-C15) + Coenzyme A  (cytosol)
   Genes: U79_RS07095 and U79_RS07880

84. isopentadecanoyl-1-acylglycerol-3-phosphate O-acyltransferase, EC 2.3.1.51
   1-isopentadecanoyl-sn-glycerol 3-phosphate (13-methyl-tetradecanoyl, iso-C15) + fa3coa,Iso-C15:0 CoA Isopentadecanoyl-CoA => Coenzyme A + proton + 1,2-diisopentadecanoyl-sn-glycerol 3-phosphate (13-methyl-tetradecanoyl, iso-C15)  (cytosol)
   Genes: U79_RS09730

85. isopentadecanoyl-phosphatidate cytidylyltransferase, EC 2.7.7.41
   CTP + proton + 1,2-diisopentadecanoyl-sn-glycerol 3-phosphate (13-methyl-tetradecanoyl, iso-C15) => CDP-1,2-diisopentadecanoylglycerol (13-methyl-tetradecanoyl, iso-C15) + Diphosphate  (cytosol)
   Genes: U79_RS07240

86. isopentadecanoyl-CDPdiacylglycerolsn-glycerol-3-phosphate 3-phosphatidyltransferase, EC 2.7.8.5
   CDP-1,2-diisopentadecanoylglycerol (13-methyl-tetradecanoyl, iso-C15) + Glycerol 3-phosphate => CMP + proton + Phosphatidylglycerophosphate (13-methyltetradecanoyl, iso-C15)  (cytosol)
   Genes: U79_RS07350

87. isohexadecanoyl-glycerol-3-phosphate O-acyltransferase, EC 2.3.1.15
   Glycerol 3-phosphate + proton + fa6coa,Iso-C16:0 CoA Isohexadecanoyl-CoA => 1-isohexadecanoyl-sn-glycerol 3-phosphate (14-methyl-pentadecanoyl, iso-C16) + Coenzyme A  (cytosol)
   Genes: U79_RS07095 and U79_RS07880

88. isohexadecanoyl-1-acylglycerol-3-phosphate O-acyltransferase, EC 2.3.1.51
   1-isohexadecanoyl-sn-glycerol 3-phosphate (14-methyl-pentadecanoyl, iso-C16) + fa6coa,Iso-C16:0 CoA Isohexadecanoyl-CoA => Coenzyme A + proton + 1,2-diisohexadecanoyl-sn-glycerol 3-phosphate (14-methyl-pentadecanoyl, iso-C16)  (cytosol)
   Genes: U79_RS09730

89. isohexadecanoyl-phosphatidate cytidylyltransferase, EC 2.7.7.41
   CTP + proton + 1,2-diisohexadecanoyl-sn-glycerol 3-phosphate (14-methyl-pentadecanoyl, iso-C16) => CDP-1,2-diisohexadecanoylglycerol (14-methyl-pentadecanoyl, iso-C16) + Diphosphate  (cytosol)
   Genes: U79_RS07240

90. isohexadecanoyl-CDPdiacylglycerolsn-glycerol-3-phosphate 3-phosphatidyltransferase, EC 2.7.8.5
   CDP-1,2-diisohexadecanoylglycerol (14-methyl-pentadecanoyl, iso-C16) + Glycerol 3-phosphate => CMP + proton + Phosphatidylglycerophosphate (14-methylpentadecanoyl, iso-C16)  (cytosol)
   Genes: U79_RS07350

91. isoheptadecanoyl-glycerol-3-phosphate O-acyltransferase, EC 2.3.1.15
   Glycerol 3-phosphate + fa11coa, Iso-C17:0 CoA Isoheptadecanoyl-CoA => 1-isoheptadecanoyl-sn-glycerol 3-phosphate (15-methyl-hexadecanoyl, iso-C17) + Coenzyme A  (cytosol)
   Genes: U79_RS07880 and U79_RS07095

92. isoheptadecanoyl-1-acylglycerol-3-phosphate O-acyltransferase, EC 2.3.1.51
   1-isoheptadecanoyl-sn-glycerol 3-phosphate (15-methyl-hexadecanoyl, iso-C17) + fa11coa, Iso-C17:0 CoA Isoheptadecanoyl-CoA => Coenzyme A + 1,2-diisoheptadecanoyl-sn-glycerol 3-phosphate (15-methyl-hexadecanoyl, iso-C17)  (cytosol)
   Genes: U79_RS09730

93. isoheptadecanoyl-phosphatidate cytidylyltransferase, EC 2.7.7.41
   CTP + proton + 1,2-diisoheptadecanoyl-sn-glycerol 3-phosphate (15-methyl-hexadecanoyl, iso-C17) => CDP-1,2-diisoheptadecanoylglycerol (15-methyl-hexadecanoyl, iso-C17) + Diphosphate  (cytosol)
   Genes: U79_RS07240

94. isoheptadecanoyl-CDPdiacylglycerolsn-glycerol-3-phosphate 3-phosphatidyltransferase, EC 2.7.8.5
   CDP-1,2-diisoheptadecanoylglycerol (15-methyl-hexadecanoyl, iso-C17) + Glycerol 3-phosphate => CMP + proton + Phosphatidylglycerophosphate (15-methyl-hexadecanoyl, iso-C17)  (cytosol)
   Genes: U79_RS07350

95. isoheptadecanoyl-Phosphatidylglycerophosphate phosphohydrolase, EC 3.1.3.27
   Water + Phosphatidylglycerophosphate (15-methyl-hexadecanoyl, iso-C17) => Phosphatidylglycerol (15-methyl-hexadecanoyl, iso-C17) + hydrogenphosphate  (cytosol)

96. isoheptadecanoyl-CDPdiacylglycerol-serine O-phosphatidyltransferase, EC 2.7.8.8
   CDP-1,2-diisoheptadecanoylglycerol (15-methyl-hexadecanoyl, iso-C17) + L-serine => CMP + proton + Phosphatidylserine (15-methyl-hexadecanoyl, iso-C17)  (cytosol)

97. isoheptadecanoyl-phosphatidylserine decarboxylase, EC 4.1.1.65
   proton + Phosphatidylserine (15-methyl-hexadecanoyl, iso-C17) => Carbon dioxide + Phosphatidylethanolamine (15-methyl-hexadecanoyl, iso-C17)  (cytosol)

98. isoheptadecanoyl-phosphatidic acid phosphatase, EC 3.1.3.4
   Water + 1,2-diisoheptadecanoyl-sn-glycerol 3-phosphate (15-methyl-hexadecanoyl, iso-C17) => 1,2-Diisoheptadecanoyl-sn-glycerol + hydrogenphosphate  (cytosol)

99. isoheptadecanoyl-Diacylglycerol kinase, EC 2.7.1.107
   1,2-Diisoheptadecanoyl-sn-glycerol + ATP => ADP + proton + 1,2-diisoheptadecanoyl-sn-glycerol 3-phosphate (15-methyl-hexadecanoyl, iso-C17)  (cytosol)
   Genes: U79_RS08990

100. glycerol-3-phosphate cytidylyltransferase, EC 2.7.7.39
   CTP + Glycerol 3-phosphate + proton => CDPglycerol + Diphosphate  (cytosol)
   Genes: U79_RS04695

101. Glycerol-3-Phosphate Dehydrogenase (NAD), EC 1.1.1.94
   Glycerol 3-phosphate + Nicotinamide adenine dinucleotide <=> Dihydroxyacetone phosphate + proton + Nicotinamide adenine dinucleotide - reduced  (cytosol)
   Genes: U79_RS08530

102. Alkaline Phosphatase, EC 3.1.3.1
   Dihydroxyacetone phosphate + Water => glycerone + hydrogenphosphate  (cytosol)
   Genes: U79_RS13910

103. glycerol-3-phosphate dehydrogenase (NADP), EC 1.1.1.94
   Glycerol 3-phosphate + Nicotinamide adenine dinucleotide phosphate => Dihydroxyacetone phosphate + proton + Nicotinamide adenine dinucleotide phosphate - reduced  (cytosol)
   Genes: U79_RS08530

104. glycerol-3-phosphate dehydrogenase (ubiquinone-8), EC 1.1.99.5
   Glycerol 3-phosphate + Ubiquinone-8 => Dihydroxyacetone phosphate + Ubiquinol-8  (cytosol)
   Genes: U79_RS07435

105. glycerol-3-phosphate dehydrogenase (menaquinone-8), EC 1.1.99.5
   Glycerol 3-phosphate + Menaquinone 8 => Dihydroxyacetone phosphate + Menaquinol 8  (cytosol)
   Genes: U79_RS07435

106. glycerol-3-phosphate dehydrogenase (demethylmenaquinone-8), EC 1.1.99.5
   2-Demethylmenaquinone 8 + Glycerol 3-phosphate => 2-Demethylmenaquinol 8 + Dihydroxyacetone phosphate  (cytosol)
   Genes: U79_RS07435

107. glycerol 3 phosphate dehydrogenase FAD irreversible
   Flavin adenine dinucleotide oxidized + Glycerol 3-phosphate => Dihydroxyacetone phosphate + Flavin adenine dinucleotide reduced  (cytosol)
   Genes: U79_RS07435

108. Phosphatidylserine syntase (n-C18:0), EC 2.7.8.8
   CDP-1,2-dioctadecanoylglycerol + L-serine => CMP + proton + phosphatidylserine (dioctadecanoyl, n-C18:0)  (cytosol)

109. Phosphatidylserine decarboxylase (n-C18:0), EC 4.1.1.65
   proton + phosphatidylserine (dioctadecanoyl, n-C18:0) => Carbon dioxide + phosphatidylethanolamine (dioctadecanoyl, n-C18:0)  (cytosol)

110. anteisopentadecanoyl-UDP-glucosyltransferase (monoglucosyl)
   1,2-Dianteisopentadecanoyl-sn-glycerol + UDPglucose <=> proton + Monoglucosyl-1,2 dianteisopentadecanoylglycerol + UDP  (cytosol)
   Genes: U79_RS06055

111. anteisopentadecanoyl-UDP-glucosyltransferase (diglucosyl)
   Monoglucosyl-1,2 dianteisopentadecanoylglycerol + UDPglucose <=> Diglucosyl-1,2 dianteisopentadecanoylglycerol + proton + UDP  (cytosol)
   Genes: U79_RS06055

112. apolipoprotein N acyl transferase, EC 2.3.1.-
   Acetyl-CoA + Water + 2,3,4,5-Tetrahydrodipicolinate <=> N Acetyl L 2 amino 6 oxopimelate + Coenzyme A  (cytosol)
   Genes: 1158477.3.434.peg

113. 6-carboxyhexanoate-CoA ligase, EC 6.2.1.14
   ATP + Coenzyme A + Pimelate => AMP + Pimeloyl-CoA + Diphosphate  (cytosol)

114. diacylglycerol kinase (n-C12:0), EC 2.7.1.107
   1,2-Diacyl-sn-glycerol (didodecanoyl, n-C12:0) + ATP => ADP + proton + 1,2-didodecanoyl-sn-glycerol 3-phosphate  (cytosol)
   Genes: U79_RS08990

115. diacylglycerol kinase (n-C14:0), EC 2.7.1.107
   1,2-Diacyl-sn-glycerol (ditetradecanoyl, n-C14:0) + ATP => ADP + proton + 1,2-ditetradecanoyl-sn-glycerol 3-phosphate  (cytosol)
   Genes: U79_RS08990

116. diacylglycerol kinase (n-C14:1), EC 2.7.1.107
   1,2-Diacyl-sn-glycerol (ditetradec-7-enoyl, n-C14:1) + ATP => ADP + proton + 1,2-ditetradec-7-enoyl-sn-glycerol 3-phosphate  (cytosol)
   Genes: U79_RS08990

117. diacylglycerol kinase (n-C16:0), EC 2.7.1.107
   1,2-Diacyl-sn-glycerol (dihexadecanoyl, n-C16:0) + ATP => ADP + proton + 1,2-dihexadecanoyl-sn-glycerol 3-phosphate  (cytosol)
   Genes: U79_RS08990

118. diacylglycerol kinase (n-C16:1), EC 2.7.1.107
   1,2-Diacyl-sn-glycerol (dihexadec-9-enoyl, n-C16:1) + ATP => ADP + proton + 1,2-dihexadec-9-enoyl-sn-glycerol 3-phosphate  (cytosol)
   Genes: U79_RS08990

119. diacylglycerol kinase (n-C18:1), EC 2.7.1.107
   1,2-Diacyl-sn-glycerol (dioctadec-11-enoyl, n-C18:1) + ATP => ADP + proton + 1,2-dioctadec-11-enoyl-sn-glycerol 3-phosphate  (cytosol)
   Genes: U79_RS08990

120. Glycerophosphodiester Phosphodiesterase (Glycerophosphocholine), EC 3.1.4.2, 3.1.4.46
   sn-Glycero-3-phosphocholine + Water => Choline + Glycerol 3-phosphate + proton  (cytosol)
   Genes: (U79_RS06560 or U79_RS14525) or (U79_RS09700 or U79_RS15470 or U79_RS05780)

121. anteisopentadecanoyl-Diacylglycerol kinase, EC 2.7.1.107
   1,2-Dianteisopentadecanoyl-sn-glycerol + ATP => ADP + proton + 1,2-dianteisopentadecanoyl-sn-glycerol 3-phosphate (12-methyl-tetradecanoyl, anteiso-C15)  (cytosol)
   Genes: U79_RS08990

122. isohexadecanoyl-Diacylglycerol kinase, EC 2.7.1.107
   1,2-Diisohexadecanoyl-sn-glycerol + ATP => ADP + proton + 1,2-diisohexadecanoyl-sn-glycerol 3-phosphate (14-methyl-pentadecanoyl, iso-C16)  (cytosol)
   Genes: U79_RS08990

123. isopentadecanoyl-Diacylglycerol kinase, EC 2.7.1.107
   1,2-Diisopentadecanoyl-sn-glycerol + ATP => ADP + proton + 1,2-diisopentadecanoyl-sn-glycerol 3-phosphate (13-methyl-tetradecanoyl, iso-C15)  (cytosol)
   Genes: U79_RS08990

124. isotetradecanoyl-Diacylglycerol kinase, EC 2.7.1.107
   1,2-Diisotetradecanoyl-sn-glycerol + ATP => ADP + proton + 1,2-diisotetradecanoyl-sn-glycerol 3-phosphate (12-methyl-tridecanoyl, iso-C14)  (cytosol)
   Genes: U79_RS08990

125. Lysophospholipase L1 (2-acylglycerophosphoethanolamine, n-C12:0), EC 3.1.1.5
   1-Acyl-sn-glycero-3-phosphoethanolamine (n-C12:0) + Water => laurate + sn-Glycero-3-phosphoethanolamine + proton  (cytosol)
   Genes: U79_RS09905 or U79_RS07440

126. Glycerophosphodiester phosphodiesterase (Glycerophosphoethanolamine), EC 3.1.4.46
   sn-Glycero-3-phosphoethanolamine + Water => Ethanolamine + Glycerol 3-phosphate + proton  (cytosol)
   Genes: (U79_RS06560 or U79_RS14525) or (U79_RS09700 or U79_RS15470 or U79_RS05780)

127. Lysophospholipase L1 (2-acylglycerophosphoethanolamine, n-C14:0), EC 3.1.1.5
   1-Acyl-sn-glycero-3-phosphoethanolamine (n-C14:0) + Water => sn-Glycero-3-phosphoethanolamine + proton + tetradecanoate (n-C14:0)  (cytosol)
   Genes: U79_RS07440 or U79_RS09905

128. Lysophospholipase L1 (2-acylglycerophosphoethanolamine, n-C14:1), EC 3.1.1.5
   1-Acyl-sn-glycero-3-phosphoethanolamine (n-C14:1) + Water => sn-Glycero-3-phosphoethanolamine + proton + tetradecenoate (n-C14:1)  (cytosol)
   Genes: U79_RS09905 or U79_RS07440

129. Lysophospholipase L1 (2-acylglycerophosphoethanolamine, n-C16:0), EC 3.1.1.5
   1-Acyl-sn-glycero-3-phosphoethanolamine (n-C16:0) + Water => sn-Glycero-3-phosphoethanolamine + proton + Hexadecanoate (n-C16:0)  (cytosol)
   Genes: U79_RS07440 or U79_RS09905

130. Lysophospholipase L1 (2-acylglycerophosphoethanolamine, n-C16:1), EC 3.1.1.5
   1-Acyl-sn-glycero-3-phosphoethanolamine (n-C16:1) + Water => sn-Glycero-3-phosphoethanolamine + proton + Hexadecenoate (n-C16:1)  (cytosol)
   Genes: U79_RS09905 or U79_RS07440

131. Lysophospholipase L1 (2-acylglycerophosphoethanolamine, n-C18:0), EC 3.1.1.5
   1-Acyl-sn-glycero-3-phosphoethanolamine (n-C18:0) + Water => sn-Glycero-3-phosphoethanolamine + proton + octadecanoate (n-C18:0)  (cytosol)
   Genes: U79_RS09905 or U79_RS07440

132. Lysophospholipase L1 (2-acylglycerophosphoethanolamine, n-C18:1), EC 3.1.1.5
   1-Acyl-sn-glycero-3-phosphoethanolamine (n-C18:1) + Water => sn-Glycero-3-phosphoethanolamine + proton + octadecenoate (n-C18:1)  (cytosol)
   Genes: U79_RS09905 or U79_RS07440

133. Lysophospholipase L1 (2-acylglycerophosphoglycerol, n-C12:0), EC 3.1.1.5
   1-Acyl-sn-glycero-3-phosphoglycerol (n-C12:0) + Water => laurate + Glycerophosphoglycerol + proton  (cytosol)
   Genes: U79_RS07440 or U79_RS09905

134. Glycerophosphodiester phosphodiesterase (Glycerophosphoglycerol), EC 3.1.4.46
   Glycerophosphoglycerol + Water => Glycerol 3-phosphate + Glycerol + proton  (cytosol)
   Genes: (U79_RS06560 or U79_RS14525) or (U79_RS15470 or U79_RS05780 or U79_RS09700)

135. Lysophospholipase L1 (2-acylglycerophosphoglycerol, n-C14:0), EC 3.1.1.5
   1-Acyl-sn-glycero-3-phosphoglycerol (n-C14:0) + Water => Glycerophosphoglycerol + proton + tetradecanoate (n-C14:0)  (cytosol)
   Genes: U79_RS07440 or U79_RS09905

136. Lysophospholipase L1 (2-acylglycerophosphoglycerol, n-C14:1), EC 3.1.1.5
   1-Acyl-sn-glycero-3-phosphoglycerol (n-C14:1) + Water => Glycerophosphoglycerol + proton + tetradecenoate (n-C14:1)  (cytosol)
   Genes: U79_RS09905 or U79_RS07440

137. Lysophospholipase L1 (2-acylglycerophosphoglycerol, n-C16:0), EC 3.1.1.5
   1-Acyl-sn-glycero-3-phosphoglycerol (n-C16:0) + Water => Glycerophosphoglycerol + proton + Hexadecanoate (n-C16:0)  (cytosol)
   Genes: U79_RS07440 or U79_RS09905

138. Lysophospholipase L1 (2-acylglycerophosphoglycerol, n-C16:1), EC 3.1.1.5
   1-Acyl-sn-glycero-3-phosphoglycerol (n-C16:1) + Water => Glycerophosphoglycerol + proton + Hexadecenoate (n-C16:1)  (cytosol)
   Genes: U79_RS07440 or U79_RS09905

139. Lysophospholipase L1 (2-acylglycerophosphoglycerol, n-C18:0), EC 3.1.1.5
   1-Acyl-sn-glycero-3-phosphoglycerol (n-C18:0) + Water => Glycerophosphoglycerol + proton + octadecanoate (n-C18:0)  (cytosol)
   Genes: U79_RS09905 or U79_RS07440

140. Lysophospholipase L1 (2-acylglycerophosphoglycerol, n-C18:1), EC 3.1.1.5
   1-Acyl-sn-glycero-3-phosphoglycerol (n-C18:1) + Water => Glycerophosphoglycerol + proton + octadecenoate (n-C18:1)  (cytosol)
   Genes: U79_RS09905 or U79_RS07440

141. Lysophospholipase L2 (2-acylglycerophosphotidate, n-C12:0), EC 3.1.1.5
   2-dodecanoyl-sn-glycerol 3-phosphate + Water => laurate + Glycerol 3-phosphate + 2 proton  (cytosol)
   Genes: U79_RS07440 or U79_RS09905

142. Lysophospholipase L2 (2-acylglycerophosphotidate, n-C14:0), EC 3.1.1.5
   2-tetradecanoyl-sn-glycerol 3-phosphate + Water => Glycerol 3-phosphate + 2 proton + tetradecanoate (n-C14:0)  (cytosol)
   Genes: U79_RS09905 or U79_RS07440

143. Lysophospholipase L2 (2-acylglycerophosphotidate, n-C14:1), EC 3.1.1.5
   2-tetradec-7-enoyl-sn-glycerol 3-phosphate + Water => Glycerol 3-phosphate + 2 proton + tetradecenoate (n-C14:1)  (cytosol)
   Genes: U79_RS09905 or U79_RS07440

144. Lysophospholipase L2 (2-acylglycerophosphotidate, n-C16:0), EC 3.1.1.5
   2-hexadecanoyl-sn-glycerol 3-phosphate + Water => Glycerol 3-phosphate + 2 proton + Hexadecanoate (n-C16:0)  (cytosol)
   Genes: U79_RS09905 or U79_RS07440

145. Lysophospholipase L2 (2-acylglycerophosphotidate, n-C16:1), EC 3.1.1.5
   2-hexadec-9-enoyl-sn-glycerol 3-phosphate + Water => Glycerol 3-phosphate + 2 proton + Hexadecenoate (n-C16:1)  (cytosol)
   Genes: U79_RS09905 or U79_RS07440

146. Lysophospholipase L2 (2-acylglycerophosphotidate, n-C18:0), EC 3.1.1.5
   2-octadecanoyl-sn-glycerol 3-phosphate + Water => Glycerol 3-phosphate + 2 proton + octadecanoate (n-C18:0)  (cytosol)
   Genes: U79_RS07440 or U79_RS09905

147. Lysophospholipase L2 (2-acylglycerophosphotidate, n-C18:1), EC 3.1.1.5
   2-octadec-11-enoyl-sn-glycerol 3-phosphate + Water => Glycerol 3-phosphate + 2 proton + octadecenoate (n-C18:1)  (cytosol)
   Genes: U79_RS07440 or U79_RS09905

148. Lysophospholipase L2 (2-acylglycerophosphoethanolamine, n-C12:0), EC 3.1.1.5
   2-Acyl-sn-glycero-3-phosphoethanolamine (n-C12:0) + Water => laurate + sn-Glycero-3-phosphoethanolamine + proton  (cytosol)
   Genes: U79_RS09905 or U79_RS07440

149. Lysophospholipase L2 (2-acylglycerophosphoethanolamine, n-C14:0), EC 3.1.1.5
   2-Acyl-sn-glycero-3-phosphoethanolamine (n-C14:0) + Water => sn-Glycero-3-phosphoethanolamine + proton + tetradecanoate (n-C14:0)  (cytosol)
   Genes: U79_RS09905 or U79_RS07440

150. Lysophospholipase L2 (2-acylglycerophosphoethanolamine, n-C14:1), EC 3.1.1.5
   2-Acyl-sn-glycero-3-phosphoethanolamine (n-C14:1) + Water => sn-Glycero-3-phosphoethanolamine + proton + tetradecenoate (n-C14:1)  (cytosol)
   Genes: U79_RS09905 or U79_RS07440

151. Lysophospholipase L2 (2-acylglycerophosphoethanolamine, n-C16:0), EC 3.1.1.5
   2-Acyl-sn-glycero-3-phosphoethanolamine (n-C16:0) + Water => sn-Glycero-3-phosphoethanolamine + proton + Hexadecanoate (n-C16:0)  (cytosol)
   Genes: U79_RS09905 or U79_RS07440

152. Lysophospholipase L2 (2-acylglycerophosphoethanolamine, n-C16:1), EC 3.1.1.5
   2-Acyl-sn-glycero-3-phosphoethanolamine (n-C16:1) + Water => sn-Glycero-3-phosphoethanolamine + proton + Hexadecenoate (n-C16:1)  (cytosol)
   Genes: U79_RS09905 or U79_RS07440

153. Lysophospholipase L2 (2-acylglycerophosphoethanolamine, n-C18:0), EC 3.1.1.5
   2-Acyl-sn-glycero-3-phosphoethanolamine (n-C18:0) + Water => sn-Glycero-3-phosphoethanolamine + proton + octadecanoate (n-C18:0)  (cytosol)
   Genes: U79_RS07440 or U79_RS09905

154. Lysophospholipase L2 (2-acylglycerophosphoethanolamine, n-C18:1), EC 3.1.1.5
   2-Acyl-sn-glycero-3-phosphoethanolamine (n-C18:1) + Water => sn-Glycero-3-phosphoethanolamine + proton + octadecenoate (n-C18:1)  (cytosol)
   Genes: U79_RS07440 or U79_RS09905

155. Lysophospholipase L2 (2-acylglycerophosphoglycerol, n-C12:0), EC 3.1.1.5
   2-Acyl-sn-glycero-3-phosphoglycerol (n-C12:0) + Water => laurate + Glycerophosphoglycerol + proton  (cytosol)
   Genes: U79_RS09905 or U79_RS07440

156. Lysophospholipase L2 (2-acylglycerophosphoglycerol, n-C14:0), EC 3.1.1.5
   2-Acyl-sn-glycero-3-phosphoglycerol (n-C14:0) + Water => Glycerophosphoglycerol + proton + tetradecanoate (n-C14:0)  (cytosol)
   Genes: U79_RS07440 or U79_RS09905

157. Lysophospholipase L2 (2-acylglycerophosphoglycerol, n-C14:1), EC 3.1.1.5
   2-Acyl-sn-glycero-3-phosphoglycerol (n-C14:1) + Water => Glycerophosphoglycerol + proton + tetradecenoate (n-C14:1)  (cytosol)
   Genes: U79_RS07440 or U79_RS09905

158. Lysophospholipase L2 (2-acylglycerophosphoglycerol, n-C16:0), EC 3.1.1.5
   2-Acyl-sn-glycero-3-phosphoglycerol (n-C16:0) + Water => Glycerophosphoglycerol + proton + Hexadecanoate (n-C16:0)  (cytosol)
   Genes: U79_RS09905 or U79_RS07440

159. Lysophospholipase L2 (2-acylglycerophosphoglycerol, n-C16:1), EC 3.1.1.5
   2-Acyl-sn-glycero-3-phosphoglycerol (n-C16:1) + Water => Glycerophosphoglycerol + proton + Hexadecenoate (n-C16:1)  (cytosol)
   Genes: U79_RS07440 or U79_RS09905

160. Lysophospholipase L2 (2-acylglycerophosphoglycerol, n-C18:0), EC 3.1.1.5
   2-Acyl-sn-glycero-3-phosphoglycerol (n-C18:0) + Water => Glycerophosphoglycerol + proton + octadecanoate (n-C18:0)  (cytosol)
   Genes: U79_RS07440 or U79_RS09905

161. Lysophospholipase L2 (2-acylglycerophosphoglycerol, n-C18:1), EC 3.1.1.5
   2-Acyl-sn-glycero-3-phosphoglycerol (n-C18:1) + Water => Glycerophosphoglycerol + proton + octadecenoate (n-C18:1)  (cytosol)
   Genes: U79_RS09905 or U79_RS07440